One subsystem of 2015_01_13_model (marichards/methanococcus), a genome-scale metabolic model of an organism or community that the file does not name: 11 reactions and 9 genes.
The model file names no subsystems; reactions are grouped by the subsystem or pathway that their identifiers have in BiGG, VMH, KEGG or MetaCyc, so a group may be only a fragment of its pathway.

1. ATP:pantothenate 4'-phosphotransferase, EC 2.7.1.33
   ATP + PAN <=> ADP + 4-phosphopantothenate  (cytosol)
   Genes: mmp0398

2. phosphopantothenate-cysteine ligase, EC 6.3.2.5
   CTP + L-Cysteine + 4-phosphopantothenate => CMP + PPi + R-4'-Phosphopantothenoyl-L-cysteine  (cytosol)
   Genes: mmp0204 or mmp1606

3. N-[(R)-4'-Phosphopantothenoyl]-L-cysteine carboxy-lyase, EC 4.1.1.36
   H + R-4'-Phosphopantothenoyl-L-cysteine => CO2 + Phosphopantetheine  (cytosol)
   Genes: (mmp0204 or mmp1606) and (mmp0204 or mmp1606)

4. ATP:pantetheine-4'-phosphate adenylyltransferase, EC 2.7.7.3
   ATP + Phosphopantetheine <=> PPi + Dephospho-CoA  (cytosol)
   Genes: mmp1093

5. ATP:dephospho-CoA 3'-phosphotransferase, EC 2.7.1.24
   ATP + Dephospho-CoA => CoA + ADP  (cytosol)
   Genes: mmp1071 or mmp1282

6. (R)-4'-Phosphopantothenate:L-cysteine ligase, EC 6.3.2.5
   ATP + L-Cysteine + 4-phosphopantothenate => PPi + R-4'-Phosphopantothenoyl-L-cysteine + AMP  (cytosol)
   Genes: mmp0204 or mmp1606

7. 2,3-Dihydroxy-3-methylbutanoate:NADP+ oxidoreductase (isomerizing), EC 1.1.1.86
   H + NADPH + ALCTT <=> NADP + 2_3-Dihydroxy-isovalerate  (cytosol)
   Genes: mmp0654

8. 2,3-Dihydroxy-3-methylbutanoate hydro-lyase, EC 4.2.1.9
   2_3-Dihydroxy-isovalerate => H2O + 3-Methyl-2-oxobutanoate  (cytosol)
   Genes: mmp0318

9. 5,10-Methylenetetrahydrofolate:3-methyl-2-oxobutanoate, EC 2.1.2.11
   H2O + 3-Methyl-2-oxobutanoate + 5-10-Methylenetetrahydrofolate => 2-Dehydropantoate + Tetrahydrofolate  (cytosol)

10. (R)-Pantoate:NADP+ 2-oxidoreductase, EC 1.1.1.169
   NADP + Pantoate <=> H + NADPH + 2-Dehydropantoate  (cytosol)
   Genes: mmp0672 or mmp0654

11. CoA:apo-[acyl-carrier-protein] pantetheinephosphotransferase, EC 2.7.8.7
   CoA + apo-ACP => ACP + Adenosine_3-5-bisphosphate  (cytosol)

Subsystem: Pantothenate and CoA biosynthesis